GCA_000011065.1 (dienerlab/2026_strain_course): pyrimidine deoxyribonucleotides de novo biosynthesis II
Organism: an organism or community that the file does not name
35 reactions and 7 genes.

- H2O + NAD -> 2 H+ + AMP + Nicotinamide ribonucleotide in the cytosol. NAD+ phosphohydrolase (EC 3.6.1.23, 3.6.1.9), encoded by AE015928_1_1718 or AE015928_1_3551. KEGG R00103; MetaNetX MNXR101861.
- ATP + 2'-Deoxy-5-hydroxymethylcytidine-5'-diphosphate <-> ADP + 2'-Deoxy-5-hydroxymethylcytidine-5'-triphosphate in the cytosol. ATP:2'-deoxy-5-hydroxymethylcytidine-5'-diphosphate phosphotransferase (EC 2.7.4.6), encoded by AE015928_1_4028. KEGG R00139; MetaNetX MNXR106405.
- ATP + UDP <-> ADP + UTP in the cytosol. ATP:UDP phosphotransferase (EC 2.7.4.6), encoded by AE015928_1_4028. KEGG R00156; MetaNetX MNXR101935.
- H2O + UTP -> 2 H+ + PPi + UMP in the cytosol. Uridine triphosphate pyrophosphohydrolase (EC 3.6.1.23, 3.6.1.9), encoded by AE015928_1_1718 or AE015928_1_3551. KEGG R00662; MetaNetX MNXR102055.
- H+ + UTP + Formate -> CO2 + H2O + dUTP in the cytosol. Anaerobic Uridine desoxribonucleotide-triphosphate reductase (EC 1.1.98.6), encoded by AE015928_1_2051.
- H2O + dUTP -> 2 H+ + PPi + dUMP in the cytosol. dUTP nucleotidohydrolase (EC 3.6.1.23, 3.6.1.9), encoded by AE015928_1_1718 or AE015928_1_3551. KEGG R02100; MetaNetX MNXR97822.
- 5-10-Methylenetetrahydrofolate + dUMP -> Dihydrofolate + dTMP in the cytosol. 5,10-Methylenetetrahydrofolate:dUMP C-methyltransferase (EC 2.1.1.45), encoded by AE015928_1_2103. KEGG R02101; MetaNetX MNXR104889.
- 5-10-Methylenetetrahydrofolate + dUMP + FMNH2 <-> H+ + FMN + Tetrahydrofolate + dTMP in the cytosol. TMDSf (EC 2.1.1.45), encoded by AE015928_1_2103.
- ATP + dUDP <-> ADP + dUTP in the cytosol. ATP:dUDP phosphotransferase (EC 2.7.4.6), encoded by AE015928_1_4028. KEGG R02331; MetaNetX MNXR101938.
- H2O + FAD -> 2 H+ + AMP + FMN in the cytosol. FAD nucleotidohydrolase (EC 3.6.1.23, 3.6.1.9), encoded by AE015928_1_1718 or AE015928_1_3551. KEGG R00160; MetaNetX MNXR99209.
- H2O + UDP-glucose -> 2 H+ + UMP + Glucose-1-phosphate in the cytosol. UDP-glucose glucophosphohydrolase (EC 3.6.1.23, 3.6.1.9), encoded by AE015928_1_1718 or AE015928_1_3551. MetaNetX MNXR105070.
- ATP + GDP <-> ADP + GTP in the cytosol. ATP:GDP phosphotransferase (EC 2.7.4.6), encoded by AE015928_1_4028. KEGG R00330; MetaNetX MNXR96119.
- ATP + NDP <-> ADP + NTP in the cytosol. ATP:nucleoside-diphosphate phosphotransferase (EC 2.7.4.6), encoded by AE015928_1_4028. KEGG R00331; MetaNetX MNXR106478.
- H2O + GTP -> 2 H+ + PPi + GMP in the cytosol. GTP diphosphohydrolase (diphosphate-forming) (EC 3.6.1.23, 3.6.1.9), encoded by AE015928_1_1718 or AE015928_1_3551. KEGG R00426; MetaNetX MNXR102052.
- H2O + 3-phosphoadenylylsulfate -> 2 H+ + Adenosine 3-5-bisphosphate + Sulfate in the cytosol. 3'-phosphoadenylyl-sulfate sulfohydrolase (EC 3.6.1.23, 3.6.1.9), encoded by AE015928_1_1718 or AE015928_1_3551. KEGG R00507; MetaNetX MNXR102378.
- ATP + CDP <-> ADP + CTP in the cytosol. ATP:CDP phosphotransferase (EC 2.7.4.6), encoded by AE015928_1_4028. KEGG R00570; MetaNetX MNXR101936.
- H+ + Formate + CTP -> CO2 + H2O + dCTP in the cytosol. Anaerobic Cytosine desoxribonucleotide-triphosphate reductase (EC 1.1.98.6), encoded by AE015928_1_2051.
- ATP + dCDP <-> ADP + dCTP in the cytosol. ATP:dCDP phosphotransferase (EC 2.7.4.6), encoded by AE015928_1_4028. KEGG R02326; MetaNetX MNXR101939.
- ATP + IDP <-> ADP + ITP in the cytosol. ATP:IDP phosphotransferase (EC 2.7.4.6), encoded by AE015928_1_4028. KEGG R00722; MetaNetX MNXR101941.
- H2O + ITP -> 2 H+ + PPi + IMP in the cytosol. Inosine 5'-triphosphate pyrophosphohydrolase (EC 3.6.1.23, 3.6.1.9), encoded by AE015928_1_1718 or AE015928_1_3551. KEGG R00720; MetaNetX MNXR102056.
- ATP + dADP <-> ADP + dATP in the cytosol. ATP:dADP phosphotransferase (EC 2.7.4.6), encoded by AE015928_1_4028. KEGG R01137; MetaNetX MNXR101940.
- ATP + dTDP <-> ADP + TTP in the cytosol. ATP:dTDP phosphotransferase (EC 2.7.4.6), encoded by AE015928_1_4028. KEGG R02093; MetaNetX MNXR101937.
- H2O + XTP -> 2 H+ + PPi + XMP in the cytosol. XTP pyrophosphohydrolase (EC 3.6.1.23, 3.6.1.9), encoded by AE015928_1_1718 or AE015928_1_3551. KEGG R02720; MetaNetX MNXR102051.
- H2O + Deamido-NAD -> 2 H+ + AMP + Nicotinate ribonucleotide in the cytosol. Deamino-NAD+ nucleotidohydrolase (EC 3.6.1.23, 3.6.1.9), encoded by AE015928_1_1718 or AE015928_1_3551. KEGG R03004; MetaNetX MNXR97624.
- H2O + Dephospho-CoA -> 2 H+ + AMP + Phosphopantetheine in the cytosol. Dephospho-CoA nucleotidohydrolase (EC 3.6.1.23, 3.6.1.9), encoded by AE015928_1_1718 or AE015928_1_3551. KEGG R03036; MetaNetX MNXR97763.
- ATP + dIDP <-> ADP + dITP in the cytosol. ATP:dIDP phosphotransferase (EC 2.7.4.6), encoded by AE015928_1_4028. KEGG R03530; MetaNetX MNXR101934.
- H2O + dITP -> 2 H+ + PPi + dIMP in the cytosol. 2'-Deoxyinosine-5'-triphosphate pyrophosphohydrolase (EC 3.6.1.23, 3.6.1.9), encoded by AE015928_1_1718 or AE015928_1_3551. KEGG R03531; MetaNetX MNXR102050.
- H2O + Dinucleotide -> 2 Mononucleotide in the cytosol. Dinucleotide nucleotidohydrolase (EC 3.6.1.23, 3.6.1.9), encoded by AE015928_1_1718 or AE015928_1_3551. KEGG R00056; MetaNetX MNXR106363.
- ATP + Deoxynucleoside phosphate <-> ADP + Deoxynucleoside diphosphate in the cytosol. ATP:deoxynucleoside-phosphate phosphotransferase (EC 2.7.4.25, 2.7.4.14, 2.7.4.13), encoded by AE015928_1_2116.
- H2O + 6-Thioinosine-5'-triphosphate -> H+ + PPi + 6-Thioinosine 5'-monophosphate in the cytosol. inosine triphosphate pyrophosphatase (EC 3.6.1.23, 3.6.1.9), encoded by AE015928_1_1718 or AE015928_1_3551. KEGG R08243; MetaNetX MNXR111800.
- H+ + ATP + Formate -> CO2 + H2O + dATP in the cytosol. Anaerobic Adenosine desoxribonucleotide-triphosphate reductase (EC 1.1.98.6), encoded by AE015928_1_2051.
- H+ + Formate + GTP -> CO2 + H2O + dGTP in the cytosol. Anaerobic Guanine desoxribonucleotide-triphosphate reductase (EC 1.1.98.6), encoded by AE015928_1_2051.
- H2O + dGTP -> 2 H+ + PPi + dGMP in the cytosol. 2'-Deoxyguanosine 5'-triphosphate diphosphohydrolase (EC 3.6.1.23, 3.6.1.9), encoded by AE015928_1_1718 or AE015928_1_3551. KEGG R01855; MetaNetX MNXR102049.
- H+ + ATP + dGMP <-> ADP + dGDP in the cytosol. ATP:(d)GMP phosphotransferase (EC 2.7.4.8), encoded by AE015928_1_2062. KEGG R02090; MetaNetX MNXR97320.
- ATP + dGDP <-> ADP + dGTP in the cytosol. ATP:dGDP phosphotransferase (EC 2.7.4.6), encoded by AE015928_1_4028. KEGG R01857; MetaNetX MNXR96118.